AGORA2 Lachnospira nov ERR1022394: Cholesterol metabolism
Organism: Lachnospira nov ERR1022394
4 reactions and 3 genes.
Reactions are grouped by the subsystem they have in other AGORA2 strains.

reaction | equation | compartment | EC | gene rule | PMID
DMATT: Dimethylallyltranstransferase | Dimethylallyl diphosphate + Isopentenyl diphosphate → Geranyl diphosphate + Diphosphate | cytoplasm | 2.5.1.1 | ERR1022394.contigs.RAST.CDS.2850 and unknown genes | -
GRTT: Geranyltranstransferase | Geranyl diphosphate + Isopentenyl diphosphate → Farnesyl diphosphate + Diphosphate | cytoplasm | 2.5.1.10 | unknown genes and ERR1022394.contigs.RAST.CDS.2850 | -
FRTT: Farnesyltranstransferase | Farnesyl diphosphate + Isopentenyl diphosphate → 2-trans,6-trans,10-trans-geranylgeranyl diphosphate(3-) + Diphosphate | cytoplasm | 2.5.1.29 | ERR1022394.contigs.RAST.CDS.1402 | -
FT: Farnesyltranstransferase (Trans, Trans, Cis-Geranylgeranyl Diphosphate-Generating) | Farnesyl diphosphate + Isopentenyl diphosphate → Diphosphate + trans,trans,cis-Geranylgeranyl diphosphate | cytoplasm | 2.5.1.- | ERR1022394.contigs.RAST.CDS.2224 | -

Genes: ERR1022394.contigs.RAST.CDS.2850, ERR1022394.contigs.RAST.CDS.1402, ERR1022394.contigs.RAST.CDS.2224